AGORA2 Helicobacter pylori GAM264Ai: Galactose metabolism
Organism: Helicobacter pylori GAM264Ai
3 reactions and 7 genes.
Reactions are grouped by the subsystem they have in other AGORA2 strains.

- 2-Dehydro-3-deoxy-D-galactonate 6-phosphate <=> Glyceraldehyde 3-phosphate + Pyruvate in the cytoplasm. 2-dehydro-3-deoxy-6-phosphogalactonate aldolase (EC 4.1.2.21), encoded by HMPREF1420_RS0101905 or WP_000850845.1 or WP_000688997.1 or HMPREF1420_RS05820.
- D-Glucose 1-phosphate + proton + UTP <=> Diphosphate + UDPglucose in the cytoplasm. UTP-Glucose-1-Phosphate Uridylyltransferase (EC 2.7.7.9), encoded by WP_001942756.1 or HMPREF1420_RS03315.
- UDPglucose <=> UDP-D-galactose(2-) in the cytoplasm. UDPglucose 4-Epimerase (EC 5.1.3.2), encoded by HMPREF1420_RS09650.

Genes: HMPREF1420_RS0101905, WP_000850845.1, WP_000688997.1, HMPREF1420_RS05820, WP_001942756.1, HMPREF1420_RS03315, HMPREF1420_RS09650